370_genome (pavan-kumar-s/community_modelling): dipicolinate biosynthesis
Organism: an organism or community that the file does not name
3 reactions and 2 genes.

reaction | equation | compartment | EC | gene rule | PMID
ATP:L-aspartate 4-phosphotransferase | ATP + L-Aspartate ⇌ ADP + 4-Phospho-L-aspartate | cytosol | 2.7.2.4 | - | -
L-Aspartate-4-semialdehyde:NADP+ oxidoreductase (phosphorylating) | Phosphate + NADP + L-Aspartate4-semialdehyde ⇌ H+ + NADPH + 4-Phospho-L-aspartate | cytosol | 1.2.1.11 | NODE_3_265090_266106 | -
L-Aspartate-4-semialdehyde hydro-lyase (adding pyruvate and cyclizing) | Pyruvate + L-Aspartate4-semialdehyde → H+ + H2O + (2S,4S)-4-Hydroxy-2,3,4,5-tetrahydrodipicolinate | cytosol | 4.3.3.7, 4.2.1.52 | NODE_1_92599_93471 | -